# De Novo Triacylglycerol Biosynthesis TG(22:0/22:2(13Z,16Z)/20:4(5Z,8Z,11Z,14Z)) (SMP0019886, PW020761)

Organism: Homo sapiens
Category: Metabolic

## Summary
A triglyceride (TG, triacylglycerol, TAG, or triacylglyceride) is an ester derived from glycerol and three fatty acids. Triglycerides are the main constituents of body fat in humans and other animals, as well as vegetable fat. They are also present in the blood to enable the bidirectional transference of adipose fat and blood glucose from the liver, and are a major component of human skin oils. (Wikipedia) De novo biosynthesis of triglycerides is also known as the phosphatidic acid pathway, and it is mainly associated with the liver and adipose tissue. All membrane-localized enzymes are coloured dark green in the image. First, dihydroxyacetone phosphate (or glycerone phosphate) from glycolysis is used by the cytosolic enzyme glycerol-3-phosphate dehydrogenase [NAD(+)] to synthesize sn-glycerol 3-phosphate. Second, the mitochondrial outer membrane enzyme glycerol-3-phosphate acyltransferase esterifies an acyl-group to the sn-1 position of sn-glycerol 3-phosphate to form 1-acyl-sn-glycerol 3-phosphate (lysophosphatidic acid or LPA). The next three steps are localized to the endoplasmic reticulum membrane. The enzyme 1-acyl-sn-glycerol-3-phosphate acyltransferase converts LPA into phosphatidic acid (1,2-diacyl-sn-glycerol 3-phosphate) by esterifying an acyl-group to the sn-2 position of the glycerol backbone. Next, magnesium-dependent phosphatidate phosphatase catalyzes the conversion of phosphatidic acid into diacylglycerol. Last, the enzyme diacylglycerol O-acyltransferase synthesizes triacylglycerol from diacylglycerol and a fatty acyl-CoA.

## Reactions and transport
1. NADH + Dihydroxyacetone phosphate + Hydrogen Ion => NAD + Glycerol 3-phosphate; enzyme: Glycerol-3-phosphate dehydrogenase [NAD(+)], cytoplasmic (GPD1)
2. Docosanoyl-CoA + Glycerol 3-phosphate => Coenzyme A + LPA(22:0/0:0); enzyme: Glycerol-3-phosphate acyltransferase 1, mitochondrial (GPAM)
3. Docosadienoyl-CoA + LPA(22:0/0:0) => Coenzyme A + PA(22:0/22:2(13Z,16Z)); enzyme: 1-acyl-sn-glycerol-3-phosphate acyltransferase alpha (AGPAT1)
4. PA(22:0/22:2(13Z,16Z)) + Water => DG(22:0/22:2(13Z,16Z)/0:0) + Phosphate; enzyme: Phosphatidate phosphatase LPIN1 (LPIN1)
5. DG(22:0/22:2(13Z,16Z)/0:0) + Arachidonyl-CoA => Coenzyme A + TG(22:0/22:2(13Z,16Z)/20:4(5Z,8Z,11Z,14Z)); enzyme: Diacylglycerol O-acyltransferase 1 (DGAT1)

## Linked pathways
Glycolysis via Dihydroxyacetone phosphate

## Proteins
Glycerol-3-phosphate acyltransferase 1, mitochondrial (GPAM, Q9HCL2); Glycerol-3-phosphate dehydrogenase [NAD(+)], cytoplasmic (GPD1, P21695); 1-acyl-sn-glycerol-3-phosphate acyltransferase alpha (AGPAT1, Q99943); Diacylglycerol O-acyltransferase 1 (DGAT1, O75907); Phosphatidate phosphatase LPIN1 (LPIN1, Q14693)

## Metabolites
Arachidonyl-CoA; Coenzyme A; DG(22:0/22:2(13Z,16Z)/0:0); Dihydroxyacetone phosphate; Docosadienoyl-CoA; Docosanoyl-CoA; Glycerol 3-phosphate; Hydrogen Ion; LPA(22:0/0:0); NAD; NADH; PA(22:0/22:2(13Z,16Z)); Phosphate; TG(22:0/22:2(13Z,16Z)/20:4(5Z,8Z,11Z,14Z)); Water

## References
PMID 18238778, PMID 21873652, PMID 16214399, PMID 8944226, PMID 24549054, PMID 7772607, PMID 14702039, PMID 17974005